A KEGG organism pathway
Organism: Thalassolituus oleivorans R6-15 (Prokaryotes > Bacteria > other Gammaproteobacteria > Thalassolituus)
Derived from the reference map by orthology, which does not show that the pathway is active here.

Interactions and regulation (reference wiring, genes placed by orthology):
  R615_03535 [MMAB] activates Cob(II)alamin by binding.

Genes:
  R615_03535: ATP--cobalamin adenosyltransferase [K00798; EC 2.5.1.17]
  metH (R615_08465): B12-dependent methionine synthase [K00548; EC 2.1.1.13]

Name of this pathway: Cobalamin transport and metabolism - Thalassolituus oleivorans R6-15
KEGG pathway tor04980
Class: Organismal Systems > Digestive system
